One subsystem of phaeogem Ectocarpus sp2 MALE, a genome-scale metabolic model of Ectocarpus: 3 reactions and 19 genes.

reaction | equation | compartment | EC | gene rule | PMID
alcohol dehydrogenase (NAD+) | ethanol + NAD+ <-> acetaldehyde + NADH + H+ | cytosol | - | (Ecto_sp2_M_contig6167_12986_1) or (Ecto_sp2_M_contig3897_9748_1 and Ecto_sp2_M_contig1219_1636_1) or (Ecto_sp2_M_contig2043_5603_1) or (Ecto_sp2_M_contig3897_9748_1) or (Ecto_sp2_M_contig1219_1636_1) or (Ecto_sp2_M_contig1005_57_1) or (Ecto_sp2_M_contig1225_1684_1) | -
Acetaldehyde:NAD+ oxidoreductase | acetaldehyde + H2O + NAD+ -> acetate + NADH + 2 H+ | cytosol | - | (Ecto_sp2_M_contig1351_2497_1) or (Ecto_sp2_M_contig1180_1376_1) or (Ecto_sp2_M_contig1709_4351_1) or (Ecto_sp2_M_contig820_15186_1) or (Ecto_sp2_M_contig1290_2124_1) or (Ecto_sp2_M_contig2540_7068_1) or (Ecto_sp2_M_contig1272_1987_1) or (Ecto_sp2_M_contig2734_7520_1) or (Ecto_sp2_M_contig531_11847_1) or (Ecto_sp2_M_contig5113_11559_1) | -
Acetate:CoA ligase (AMP-forming) | CoA + acetate + ATP <-> acetyl-CoA + diphosphate + AMP | cytosol | - | (Ecto_sp2_M_contig15954_3841_1) or (Ecto_sp2_M_contig4325_10404_1) or (Ecto_sp2_M_contig2059_5660_1) | -

Subsystem: ethanol degradation II